EromaleaeSJ2008 (maureencarey/paradigm): Membrane Lipid Metabolism
Organism: an organism or community that the file does not name
10 reactions and 1 gene.
The model file names no subsystems; reactions are grouped by the subsystem or pathway that their identifiers have in BiGG, VMH, KEGG or MetaCyc, so a group may be only a fragment of its pathway.

reaction | equation | compartment | EC | gene rule | PMID
Acetyl-CoA acyltransferase (hexadecanoyl-CoA), (r) | 3-Oxooctadecanoyl-CoA + Coenzyme A -> Acetyl-CoA + Palmitoyl-CoA (n-C16:0CoA) | cytosol | - | EROM_060890-t26_1-p1 | -
Acetyl-CoA C-acyltransferase (butanoyl-CoA) (r) | Acetyl-CoA + Butanoyl-CoA -> 3-Oxohexanoyl-CoA + Coenzyme A | cytosol | 2.3.1.16, 2.3.1.9 | EROM_060890-t26_1-p1 | -
Acetyl-CoA C-acyltransferase (hexanoyl-CoA) (r) | Acetyl-CoA + Hexanoyl-CoA (n-C6:0CoA) -> 3-Oxooctanoyl-CoA + Coenzyme A | cytosol | 2.3.1.9 | EROM_060890-t26_1-p1 | -
Acetyl-CoA C-acyltransferase (3-oxovaleryl-CoA) | Acetyl-CoA + Propanoyl-CoA -> 3-Ocopentanoyl-CoA + Coenzyme A | cytosol | - | EROM_060890-t26_1-p1 | -
Acetyl-CoA C-acetyltransferase | 2 Acetyl-CoA -> Acetoacetyl-CoA + Coenzyme A | cytosol | 2.3.1.9 | EROM_060890-t26_1-p1 | -
3-ketoacyl-CoA thiolase | Acetoacetyl-CoA + Coenzyme A -> 2 Acetyl-CoA | cytosol | 2.3.1.9 | EROM_060890-t26_1-p1 | -
Acetyl-CoA C-acyltransferase (octanoyl-CoA) (r) | Acetyl-CoA + Octanoyl-CoA (n-C8:0CoA) -> 3-Oxodecanoyl-CoA + Coenzyme A | cytosol | 2.3.1.16, 2.3.1.9 | EROM_060890-t26_1-p1 | -
Acetyl-CoA C-acyltransferase (decanoyl-CoA) (r) | Acetyl-CoA + Decanoyl-CoA (n-C10:0CoA) -> 3-Oxododecanoyl-CoA + Coenzyme A | cytosol | 2.3.1.9 | EROM_060890-t26_1-p1 | -
Acetyl-CoA C-acyltransferase (dodecanoyl-CoA) (r) | Acetyl-CoA + Dodecanoyl-CoA (n-C12:0CoA) -> 3-Oxotetradecanoyl-CoA + Coenzyme A | cytosol | 2.3.1.16, 2.3.1.9 | EROM_060890-t26_1-p1 | -
Acetyl-CoA C-acyltransferase (tetradecanoyl-CoA) (r) | Acetyl-CoA + Tetradecanoyl-CoA (n-C14:0CoA) -> 3-Oxohexadecanoyl-CoA + Coenzyme A | cytosol | 2.3.1.16, 2.3.1.155, 2.3.1.9 | EROM_060890-t26_1-p1 | -